Vculicisfloridensis (maureencarey/paradigm): Fructose and mannose metabolism
Organism: an organism or community that the file does not name
3 reactions and 2 genes.
The model file names no subsystems; reactions are grouped by the subsystem or pathway that their identifiers have in BiGG, VMH, KEGG or MetaCyc, so a group may be only a fragment of its pathway.

1. Mannose 1 phosphate guanylyltransferase (MAN1PT), EC 2.7.7.13
   GTP + H+ + D-Mannose 1-phosphate => GDP-D-mannose + Diphosphate  (cytosol)
   Genes: VCUG_01654-t26_1-p1
   Rhea 15232, 15231; KEGG R00885; MetaNetX MNXR101375

2. D sorbitol reductase (SBTR), EC 1.1.1.21
   D-Glucose + H+ + Nicotinamide adenine dinucleotide phosphate - reduced => Nicotinamide adenine dinucleotide phosphate + D-Sorbitol  (cytosol)
   Genes: VCUG_01409-t26_1-p1
   MetaNetX MNXR104286

3. D Fructose 1 phosphate D glyceraldehyde 3 phosphate lyase (FBA2), EC 4.1.2.13
   D-Fructose 1-phosphate => Dihydroxyacetone phosphate + D-Glyceraldehyde  (cytosol)
   Rhea 30854, 30852; KEGG R02568; MetaNetX MNXR99460